One subsystem of blankName (SysBioChalmers/Yarrowia_Multifactor), a genome-scale metabolic model of Yarrowia lipolytica CLIB122: 14 reactions.

- phosphatidate [endoplasmic reticulum membrane] → phosphatidate [vacuolar membrane]. phosphatidate transport, ER membrane-vacuolar membrane, no gene assigned.
- phosphatidate [vacuolar membrane] → phosphatidate [endoplasmic reticulum membrane]. phosphatidate transport, ER membrane-vacuolar membrane (reversible), no gene assigned.
- 1-phosphatidyl-1D-myo-inositol [endoplasmic reticulum membrane] → 1-phosphatidyl-1D-myo-inositol [vacuolar membrane]. 1-phosphatidyl-1D-myo-inositol transport, ER membrane-vacuolar membrane, no gene assigned.
- 1-phosphatidyl-1D-myo-inositol [vacuolar membrane] → 1-phosphatidyl-1D-myo-inositol [endoplasmic reticulum membrane]. 1-phosphatidyl-1D-myo-inositol transport, ER membrane-vacuolar membrane (reversible), no gene assigned.
- phosphatidyl-L-serine [endoplasmic reticulum membrane] → phosphatidyl-L-serine [vacuolar membrane]. phosphatidyl-L-serine transport, ER membrane-vacuolar membrane, no gene assigned.
- phosphatidyl-L-serine [vacuolar membrane] → phosphatidyl-L-serine [endoplasmic reticulum membrane]. phosphatidyl-L-serine transport, ER membrane-vacuolar membrane (reversible), no gene assigned.
- phosphatidylethanolamine [vacuolar membrane] → phosphatidylethanolamine [endoplasmic reticulum membrane]. phosphatidylethanolamine transport, vacuolar membrane-ER membrane, no gene assigned.
- phosphatidylethanolamine [endoplasmic reticulum membrane] → phosphatidylethanolamine [vacuolar membrane]. phosphatidylethanolamine transport, vacuolar membrane-ER membrane (reversible), no gene assigned.
- 1-phosphatidyl-1D-myo-inositol 3-phosphate [vacuolar membrane] → 1-phosphatidyl-1D-myo-inositol 3-phosphate [endoplasmic reticulum membrane]. 1-phosphatidyl-1D-myo-inositol 3-phosphate transport, vacuolar membrane-ER membrane, no gene assigned.
- 1-phosphatidyl-1D-myo-inositol 3-phosphate [endoplasmic reticulum membrane] → 1-phosphatidyl-1D-myo-inositol 3-phosphate [vacuolar membrane]. 1-phosphatidyl-1D-myo-inositol 3-phosphate transport, vacuolar membrane-ER membrane (reversible), no gene assigned.
- 1-phosphatidyl-1D-myo-inositol 3-phosphate [vacuolar membrane] → 1-phosphatidyl-1D-myo-inositol 3-phosphate [Golgi membrane]. 1-phosphatidyl-1D-myo-inositol 3-phosphate transport, vacuolar membrane-Golgi membrane, no gene assigned.
- 1-phosphatidyl-1D-myo-inositol 3-phosphate [Golgi membrane] → 1-phosphatidyl-1D-myo-inositol 3-phosphate [vacuolar membrane]. 1-phosphatidyl-1D-myo-inositol 3-phosphate transport, vacuolar membrane-Golgi membrane (reversible), no gene assigned.
- 1-phosphatidyl-1D-myo-inositol 3,5-bisphosphate [vacuolar membrane] → 1-phosphatidyl-1D-myo-inositol 3,5-bisphosphate [cell envelope]. 1-phosphatidyl-1D-myo-inositol 3,5-bisphosphate transport, vacuolar membrane-cell envelope, no gene assigned.
- 1-phosphatidyl-1D-myo-inositol 3,5-bisphosphate [cell envelope] → 1-phosphatidyl-1D-myo-inositol 3,5-bisphosphate [vacuolar membrane]. 1-phosphatidyl-1D-myo-inositol 3,5-bisphosphate transport, vacuolar membrane-cell envelope (reversible), no gene assigned.

Subsystem: Transport, ER membrane to vacuolar membrane